Organism: Bos taurus
Category: Metabolic
Propagated by homology from PW022450

Summary:
A triglyceride (TG, triacylglycerol, TAG, or triacylglyceride) is an ester derived from glycerol and three fatty acids. Triglycerides are the main constituents of body fat in humans and other animals, as well as vegetable fat. They are also present in the blood to enable the bidirectional transference of adipose fat and blood glucose from the liver, and are a major component of human skin oils (Wikipedia). De novo biosynthesis of triglycerides is also known as the phosphatidic acid pathway, and it is mainly associated with the liver and adipose tissue. All membrane-localized enzymes are coloured dark green in the image. First, dihydroxyacetone phosphate (or glycerone phosphate) from glycolysis is used by the cytosolic enzyme glycerol-3-phosphate dehydrogenase [NAD(+)] to synthesize sn-glycerol 3-phosphate. Second, the mitochondrial outer membrane enzyme glycerol-3-phosphate acyltransferase esterifies an acyl-group to the sn-1 position of sn-glycerol 3-phosphate to form 1-acyl-sn-glycerol 3-phosphate (lysophosphatidic acid or LPA). The next three steps are localized to the endoplasmic reticulum membrane. The enzyme 1-acyl-sn-glycerol-3-phosphate acyltransferase converts LPA into phosphatidic acid (1,2-diacyl-sn-glycerol 3-phosphate) by esterifying an acyl-group to the sn-2 position of the glycerol backbone. Next, magnesium-dependent phosphatidate phosphatase catalyzes the conversion of phosphatidic acid into diacylglycerol. Last, the enzyme diacylglycerol O-acyltransferase synthesizes triacylglycerol from diacylglycerol and a fatty acyl-CoA.

Proteins:
Glycerol-3-phosphate dehydrogenase [NAD(+)], cytoplasmic (GPD1, Q5EA88); Dihydroxyacetone phosphate acyltransferase (GNPAT, A4IF87); Lipin 1 (LPIN1, E1BPE8); Diacylglycerol O-acyltransferase 1 (DGAT1, Q8MK44); 1-acyl-sn-glycerol-3-phosphate acyltransferase alpha (AGPAT1, Q95JH2)

Metabolites:
Coenzyme A; DG(16:1(9Z)/18:4(6Z,9Z,12Z,15Z)/0:0); Dihydroxyacetone phosphate; Erucoyl-CoA; Glycerol 3-phosphate; Hydrogen Ion; LPA(16:1(9Z)/0:0); NAD; NADH; PA(16:1(9Z)/18:4(6Z,9Z,12Z,15Z)); Palmitoleyl-CoA; Phosphate; Stearidonoyl-CoA; TG(16:1(9Z)/18:4(6Z,9Z,12Z,15Z)/22:1(13Z)); Water

Steps:
1. NADH + Dihydroxyacetone phosphate + Hydrogen Ion => NAD + Glycerol 3-phosphate; catalyst: Glycerol-3-phosphate dehydrogenase [NAD(+)], cytoplasmic (GPD1)
2. Palmitoleyl-CoA + Glycerol 3-phosphate => Coenzyme A + LPA(16:1(9Z)/0:0); catalyst: Dihydroxyacetone phosphate acyltransferase (GNPAT)
3. Transport: LPA(16:1(9Z)/0:0) [Mitochondrial Outer Membrane] => LPA(16:1(9Z)/0:0) [Endoplasmic Reticulum Membrane]
4. LPA(16:1(9Z)/0:0) + Stearidonoyl-CoA => Coenzyme A + PA(16:1(9Z)/18:4(6Z,9Z,12Z,15Z)); catalyst: 1-acyl-sn-glycerol-3-phosphate acyltransferase alpha (AGPAT1)
5. PA(16:1(9Z)/18:4(6Z,9Z,12Z,15Z)) + Water => DG(16:1(9Z)/18:4(6Z,9Z,12Z,15Z)/0:0) + Phosphate; catalyst: Lipin 1 (LPIN1)
6. DG(16:1(9Z)/18:4(6Z,9Z,12Z,15Z)/0:0) + Erucoyl-CoA => Coenzyme A + TG(16:1(9Z)/18:4(6Z,9Z,12Z,15Z)/22:1(13Z)); catalyst: Diacylglycerol O-acyltransferase 1 (DGAT1)

Linked pathways:
Glycolysis via Dihydroxyacetone phosphate

References:
PMID 8944226

Pathway: De Novo Triacylglycerol Biosynthesis TG(16:1(9Z)/18:4(6Z,9Z,12Z,15Z)/22:1(13Z)) (SMP0074386, PW075402)